451.12 (emmamglass/PATHGENN): Tyrosine metabolism
Organism: Legionella micdadei
5 reactions and 12 genes.
The model file names no subsystems; reactions are grouped by the subsystem or pathway that their identifiers have in BiGG, VMH, KEGG or MetaCyc, so a group may be only a fragment of its pathway.
Gene identifiers with a prefix, such as gmc:GY4MC1_3092, appear to be sequence matches in KEGG and can belong to other species.

reaction | equation | compartment | EC | gene rule | PMID
3,4-Dihydroxyphenylglycolaldehyde Reductase | 3,4-Dihydroxymandelaldehyde + NADH + H+ ⇌ 3,4-Dihydroxyphenylethyleneglycol + NAD | cytosol | 1.1.1.1 | gmc:GY4MC1_3092 or lil:LA_0325 or tmc:LMI_1192 or sca:SCA_2269 or reh:H16_B1699 or tmc:LMI_2558 or hya:HY04AAS1_1631 | -
Homogentisate 1,2-dioxygenase | O2 + Homogentisate → 4-Maleylacetoacetate + H+ | cytosol | 1.13.11.5 | tmc:LMI_1360 | -
Maleylacetoacetate Isomerase, Nucleus | 4-Maleylacetoacetate ⇌ Fumarylacetoacetate | cytosol | 5.2.1.2 | tmc:LMI_2168 | -
4-Fumarylacetoacetate fumarylhydrola | H2O + Fumarylacetoacetate → H+ + Fumarate + Acetoacetate | cytosol | 3.7.1.2 | tmc:LMI_2167 | -
3-Fumarylpyruvate Fumarylhydrolase | 3-Fumarylpyruvate + H2O → Pyruvate + H+ + Fumarate | cytosol | 3.7.1.-, 3.7.1.20, 3.7.1.5 | tmc:LMI_2886 or rdi:CMV14_13110 | -

Genes: gmc:GY4MC1_3092, lil:LA_0325, tmc:LMI_1192, sca:SCA_2269, reh:H16_B1699, tmc:LMI_2558, hya:HY04AAS1_1631, tmc:LMI_1360, tmc:LMI_2886, rdi:CMV14_13110, tmc:LMI_2168, tmc:LMI_2167